# Citrate cycle (TCA cycle) - Synechococcus sp. CC9311
KEGG pathway syg00020
Organism: Synechococcus sp. CC9311 (Prokaryotes > Bacteria > Cyanobacteriota > Synechococcus)
Genes are placed on KEGG's reference pathway by orthology. The organism may not use every step.
Class: Metabolism > Carbohydrate metabolism

[Citrate cycle, first carbon oxidation, oxaloacetate => 2-oxoglutarate (module M00010, complete in this genome)]
Step 1: Oxaloacetate + Acetyl-CoA <=> Citrate. Citrate + CoA <=> Acetyl-CoA + H2O + Oxaloacetate (R00351, EC 2.3.3.1, 2.3.3.5). Catalysed by citrate synthase: citZ (sync_2626).
Step 2: Citrate <=> Isocitrate. Citrate <=> cis-Aconitate + H2O (R01325, EC 4.2.1.3). Catalysed by aconitate hydratase 2 / 2-methylisocitrate dehydratase: acnB (sync_2910). Then: Isocitrate <=> cis-Aconitate + H2O (R01900, EC 4.2.1.3). Catalysed by aconitate hydratase 2 / 2-methylisocitrate dehydratase: acnB. Alternatively: Citrate <=> Isocitrate (R01324, EC 4.2.1.3). Catalysed by aconitate hydratase 2 / 2-methylisocitrate dehydratase: acnB.
Step 3: Isocitrate => 2-Oxoglutarate. Isocitrate + NADP+ <=> Oxalosuccinate + NADPH + H+ (R01899, EC 1.1.1.42). Catalysed by isocitrate dehydrogenase: icd (sync_0214). Then: Oxalosuccinate <=> 2-Oxoglutarate + CO2 (R00268, EC 1.1.1.42). Catalysed by isocitrate dehydrogenase: icd. Alternatively: Isocitrate + NADP+ <=> 2-Oxoglutarate + CO2 + NADPH + H+ (R00267, EC 1.1.1.42). Catalysed by isocitrate dehydrogenase: icd.

[Pyruvate oxidation, pyruvate => acetyl-CoA (module M00307, complete in this genome)]
Step 1: Pyruvate + Thiamin diphosphate => 2-(alpha-Hydroxyethyl)thiamine diphosphate. Pyruvate + Thiamin diphosphate <=> 2-(alpha-Hydroxyethyl)thiamine diphosphate + CO2 (R00014, EC 1.2.4.1). Catalysed by pyruvate dehydrogenase E1 component subunit alpha: pdhA (sync_0764); pyruvate dehydrogenase E1 component subunit beta: pdhB (sync_1590).
Step 2: 2-(alpha-Hydroxyethyl)thiamine diphosphate + Enzyme N6-(lipoyl)lysine <=> [Dihydrolipoyllysine-residue acetyltransferase] S-acetyldihydrolipoyllysine + Thiamin diphosphate (R03270, EC 1.2.4.1). Catalysed by pyruvate dehydrogenase E1 component subunit alpha: pdhA; pyruvate dehydrogenase E1 component subunit beta: pdhB.
Step 3: [Dihydrolipoyllysine-residue acetyltransferase] S-acetyldihydrolipoyllysine <=> Acetyl-CoA + Enzyme N6-(dihydrolipoyl)lysine. Acetyl-CoA + Enzyme N6-(dihydrolipoyl)lysine <=> CoA + [Dihydrolipoyllysine-residue acetyltransferase] S-acetyldihydrolipoyllysine (R02569, EC 2.3.1.12). Catalysed by pyruvate dehydrogenase E2 component (dihydrolipoyllysine-residue acetyltransferase): sync_0617.
- Alternative to steps 1-3: Pyruvate => Acetyl-CoA. Pyruvate + CoA + NAD+ <=> Acetyl-CoA + CO2 + NADH + H+ (R00209, EC 1.2.1.104). Catalysed by pyruvate dehydrogenase E1 component subunit alpha: pdhA; pyruvate dehydrogenase E1 component subunit beta: pdhB; dihydrolipoyl dehydrogenase: lpdA (sync_0750); pyruvate dehydrogenase E2 component (dihydrolipoyllysine-residue acetyltransferase): sync_0617.
Step 4: Enzyme N6-(dihydrolipoyl)lysine <=> Enzyme N6-(lipoyl)lysine. Enzyme N6-(dihydrolipoyl)lysine + NAD+ <=> Enzyme N6-(lipoyl)lysine + NADH + H+ (R07618, EC 1.8.1.4). Catalysed by dihydrolipoyl dehydrogenase: lpdA.

[Citrate cycle (TCA cycle, Krebs cycle) (module M00009, partly present)]
Step 1: Acetyl-CoA + Oxaloacetate <=> Citrate. Reaction R00351 (citZ), as in step 1 of module M00010.
Step 2: Citrate <=> Isocitrate. Reaction R01325 (acnB), as in step 2 of module M00010. Then: Reaction R01900 (acnB), as in step 2 of module M00010. Alternatively: Reaction R01324 (acnB), as in step 2 of module M00010.
Step 3: Isocitrate => 2-Oxoglutarate. Reaction R01899 (icd), as in step 3 of module M00010. Then: Reaction R00268 (icd), as in step 3 of module M00010. Alternatively: Reaction R00267 (icd), as in step 3 of module M00010.
Step 4: 2-Oxoglutarate + Enzyme N6-(lipoyl)lysine => [Dihydrolipoyllysine-residue succinyltransferase] S-succinyldihydrolipoyllysine. Reaction R00621 then R03316 or R01700. No gene is listed for this step.
Step 5: [Dihydrolipoyllysine-residue succinyltransferase] S-succinyldihydrolipoyllysine <=> Succinyl-CoA + Enzyme N6-(dihydrolipoyl)lysine. Reaction R02570. No gene is listed for this step.
Step 6: Enzyme N6-(dihydrolipoyl)lysine <=> Enzyme N6-(lipoyl)lysine. Reaction R07618 (lpdA), as in step 4 of module M00307.
Step 7: Succinyl-CoA <=> Succinate. Reaction R00405 or R00432 or R00727 or R10343. No gene is listed for this step.
Step 8: Succinate <=> Fumarate. Reaction R02164. No gene is listed for this step.
Step 9: Fumarate <=> (S)-Malate. (S)-Malate <=> Fumarate + H2O (R01082, EC 4.2.1.2). Catalysed by fumarate hydratase, class II: fumC (sync_2336).
Step 10: (S)-Malate => Oxaloacetate. (S)-Malate + Quinone <=> Oxaloacetate + Hydroquinone (R00361, EC 1.1.5.4). Catalysed by malate dehydrogenase (quinone): mqo (sync_0648).

[Modules complete in this genome]
- Citrate cycle, first carbon oxidation, oxaloacetate => 2-oxoglutarate (M00010)
- Pyruvate oxidation, pyruvate => acetyl-CoA (M00307)
